pso_input (HerbertYao/algal-pcFBA): Exchange (part 5 of 6)
Organism: Chlamydomonas reinhardtii
5420 reactions.

Boundary reactions, no compartment, leaves the system: enzyme_HACD7; enzyme_HACD7_rev; enzyme_ACOA100OR; enzyme_ACOA100OR_rev; enzyme_ACOA120OR; enzyme_ACOA120OR_rev; enzyme_ACOA140OR; enzyme_ACOA140OR_rev; enzyme_ACOA160OR; enzyme_ACOA160OR_rev; enzyme_ACOA40OR; enzyme_ACOA40OR_rev; enzyme_ACOA60OR; enzyme_ACOA60OR_rev; enzyme_ACOA80OR; enzyme_ACOA80OR_rev; enzyme_CACOAL; enzyme_CACOAL_rev; enzyme_FACOAL160; enzyme_FACOAL160_rev; enzyme_LNLCCOAL; enzyme_LNLCCOAL_rev; enzyme_LNLNCACOAL; enzyme_LNLNCACOAL_rev; enzyme_LNLNCGCOAL; enzyme_LNLNCGCOAL_rev; enzyme_PACOAL; enzyme_PACOAL_rev; enzyme_DHNPAr; enzyme_DHNPAr_rev; enzyme_10FTHFGLULL; enzyme_10FTHFGLULL_rev; enzyme_10FTHFGLULLm; enzyme_10FTHFGLULLm_rev; enzyme_ADCL; enzyme_ADCL_rev; enzyme_ADCS; enzyme_ADCS_rev; enzyme_AKP1; enzyme_AKP1_rev; enzyme_DHFOR; enzyme_DHFOR_rev; enzyme_DHFS; enzyme_DHFS_rev; enzyme_DHPS; enzyme_DHPS_rev; enzyme_DNMPPA; enzyme_DNMPPA_rev; enzyme_DNTPPA; enzyme_DNTPPA_rev; enzyme_FOLD3; enzyme_FOLD3_rev; enzyme_GTPCI; enzyme_GTPCI_rev; enzyme_HPPK; enzyme_HPPK_rev; enzyme_THFGLUH; enzyme_THFGLUH_rev; enzyme_THFGLUS; enzyme_THFGLUS_rev; enzyme_THFOR1; enzyme_THFOR1_rev; enzyme_THFOR2; enzyme_THFOR2_rev; enzyme_THFGLUSm; enzyme_THFGLUSm_rev; enzyme_MPAKI; enzyme_MPAKI_rev; enzyme_MPPM; enzyme_MPPM_rev; enzyme_AM6PT; enzyme_AM6PT_rev; enzyme_BFBP; enzyme_BFBP_rev; enzyme_FBPPH; enzyme_FBPPH_rev; enzyme_GAMPG; enzyme_GAMPG_rev; enzyme_PFK26; enzyme_PFK26_rev; enzyme_UG4E; enzyme_UG4E_rev; enzyme_GALK; enzyme_GALK_rev; enzyme_GALO; enzyme_GALO_rev; enzyme_IAGT; enzyme_IAGT_rev; enzyme_GLCURK; enzyme_GLCURK_rev; enzyme_ABAT; enzyme_ABAT_rev; enzyme_ARGD; enzyme_ARGD_rev; enzyme_GAL; enzyme_GAL_rev; enzyme_GDR; enzyme_GDR_rev; enzyme_GDR_nadp; enzyme_GDR_nadp_rev; enzyme_GDR_nadp_m_rev; enzyme_GDRm; enzyme_GDRm_rev; enzyme_GLNTL; enzyme_GLNTL_rev; enzyme_GLUTL; enzyme_GLUTL_rev; enzyme_GLNTAH; enzyme_GLNTAH_rev; enzyme_GLUTAH; enzyme_GLUTAH_rev; enzyme_GDHm; enzyme_GDHm_rev; enzyme_GTHAMPOR; enzyme_GTHAMPOR_rev; enzyme_GTHAMPORm; enzyme_GTHAMPORm_rev; enzyme_GTHP; enzyme_GTHP_rev; enzyme_OPAH; enzyme_OPAH_rev; enzyme_GGGAP; enzyme_GGGAP_rev; enzyme_CGDP; enzyme_CGDP_rev; enzyme_ALCD19; enzyme_ALCD19_rev; enzyme_ALCD19y; enzyme_ALCD19y_rev; enzyme_GLYALDOR; enzyme_GLYALDOR_rev; enzyme_ACOADAGAT16018111Z160; enzyme_ACOADAGAT16018111Z160_rev; enzyme_ACOADAGAT16018111Z180; enzyme_ACOADAGAT16018111Z180_rev; enzyme_ACOADAGAT16018111Z18111Z; enzyme_ACOADAGAT16018111Z18111Z_rev; enzyme_ACOADAGAT16018111Z1819Z; enzyme_ACOADAGAT16018111Z1819Z_rev; enzyme_ACOADAGAT16018111Z1835Z9Z12Z; enzyme_ACOADAGAT16018111Z1835Z9Z12Z_rev; enzyme_ACOADAGAT16018111Z1845Z9Z12Z15Z; enzyme_ACOADAGAT16018111Z1845Z9Z12Z15Z_rev; enzyme_ACOADAGAT1601819Z160; enzyme_ACOADAGAT1601819Z160_rev; enzyme_ACOADAGAT1601819Z180; enzyme_ACOADAGAT1601819Z180_rev; enzyme_ACOADAGAT1601819Z18111Z; enzyme_ACOADAGAT1601819Z18111Z_rev; enzyme_ACOADAGAT1601819Z1819Z.

Boundary reactions, no compartment, leaves the system: enzyme_ACOADAGAT1601819Z1819Z_rev; enzyme_ACOADAGAT1601819Z1835Z9Z12Z; enzyme_ACOADAGAT1601819Z1835Z9Z12Z_rev; enzyme_ACOADAGAT1601819Z1845Z9Z12Z15Z; enzyme_ACOADAGAT1601819Z1845Z9Z12Z15Z_rev; enzyme_ACOADAGAT1801819Z160; enzyme_ACOADAGAT1801819Z160_rev; enzyme_ACOADAGAT1801819Z180; enzyme_ACOADAGAT1801819Z180_rev; enzyme_ACOADAGAT1801819Z18111Z; enzyme_ACOADAGAT1801819Z18111Z_rev; enzyme_ACOADAGAT1801819Z1819Z; enzyme_ACOADAGAT1801819Z1819Z_rev; enzyme_ACOADAGAT1801819Z1835Z9Z12Z; enzyme_ACOADAGAT1801819Z1835Z9Z12Z_rev; enzyme_ACOADAGAT1801819Z1845Z9Z12Z15Z; enzyme_ACOADAGAT1801819Z1845Z9Z12Z15Z_rev; enzyme_ACOADAGAT18111Z18111Z160; enzyme_ACOADAGAT18111Z18111Z160_rev; enzyme_ACOADAGAT18111Z18111Z180; enzyme_ACOADAGAT18111Z18111Z180_rev; enzyme_ACOADAGAT18111Z18111Z18111Z; enzyme_ACOADAGAT18111Z18111Z18111Z_rev; enzyme_ACOADAGAT18111Z18111Z1819Z; enzyme_ACOADAGAT18111Z18111Z1819Z_rev; enzyme_ACOADAGAT18111Z18111Z1835Z9Z12Z; enzyme_ACOADAGAT18111Z18111Z1835Z9Z12Z_rev; enzyme_ACOADAGAT18111Z18111Z1845Z9Z12Z15Z; enzyme_ACOADAGAT18111Z18111Z1845Z9Z12Z15Z_rev; enzyme_ACOADAGAT18111Z1819Z160; enzyme_ACOADAGAT18111Z1819Z160_rev; enzyme_ACOADAGAT18111Z1819Z180; enzyme_ACOADAGAT18111Z1819Z180_rev; enzyme_ACOADAGAT18111Z1819Z18111Z; enzyme_ACOADAGAT18111Z1819Z18111Z_rev; enzyme_ACOADAGAT18111Z1819Z1819Z; enzyme_ACOADAGAT18111Z1819Z1819Z_rev; enzyme_ACOADAGAT18111Z1819Z1835Z9Z12Z; enzyme_ACOADAGAT18111Z1819Z1835Z9Z12Z_rev; enzyme_ACOADAGAT18111Z1819Z1845Z9Z12Z15Z; enzyme_ACOADAGAT18111Z1819Z1845Z9Z12Z15Z_rev; enzyme_ACOADAGAT1819Z18111Z160; enzyme_ACOADAGAT1819Z18111Z160_rev; enzyme_ACOADAGAT1819Z18111Z180; enzyme_ACOADAGAT1819Z18111Z180_rev; enzyme_ACOADAGAT1819Z18111Z18111Z; enzyme_ACOADAGAT1819Z18111Z18111Z_rev; enzyme_ACOADAGAT1819Z18111Z1819Z; enzyme_ACOADAGAT1819Z18111Z1819Z_rev; enzyme_ACOADAGAT1819Z18111Z1835Z9Z12Z; enzyme_ACOADAGAT1819Z18111Z1835Z9Z12Z_rev; enzyme_ACOADAGAT1819Z18111Z1845Z9Z12Z15Z; enzyme_ACOADAGAT1819Z18111Z1845Z9Z12Z15Z_rev; enzyme_ACOADAGAT1819Z1819Z160; enzyme_ACOADAGAT1819Z1819Z160_rev; enzyme_ACOADAGAT1819Z1819Z180; enzyme_ACOADAGAT1819Z1819Z180_rev; enzyme_ACOADAGAT1819Z1819Z18111Z; enzyme_ACOADAGAT1819Z1819Z18111Z_rev; enzyme_ACOADAGAT1819Z1819Z1819Z; enzyme_ACOADAGAT1819Z1819Z1819Z_rev; enzyme_ACOADAGAT1819Z1819Z1835Z9Z12Z; enzyme_ACOADAGAT1819Z1819Z1835Z9Z12Z_rev; enzyme_ACOADAGAT1819Z1819Z1845Z9Z12Z15Z; enzyme_ACOADAGAT1819Z1819Z1845Z9Z12Z15Z_rev; enzyme_ACPT16018111Z; enzyme_ACPT16018111Z_rev; enzyme_ACPT1601819Z; enzyme_ACPT1601819Z_rev; enzyme_ACPT18111Z18111Z; enzyme_ACPT18111Z18111Z_rev; enzyme_ACPT18111Z1819Z; enzyme_ACPT18111Z1819Z_rev; enzyme_ACPT1819Z18111Z; enzyme_ACPT1819Z18111Z_rev; enzyme_ACPT1819Z1819Z; enzyme_ACPT1819Z1819Z_rev; enzyme_AGPATCOA16018111Z; enzyme_AGPATCOA16018111Z_rev; enzyme_AGPATCOA1601819Z; enzyme_AGPATCOA1601819Z_rev; enzyme_AGPATCOA1801819Z; enzyme_AGPATCOA1801819Z_rev; enzyme_AGPATCOA18111Z160; enzyme_AGPATCOA18111Z160_rev; enzyme_AGPATCOA18111Z18111Z; enzyme_AGPATCOA18111Z18111Z_rev; enzyme_AGPATCOA18111Z1819Z; enzyme_AGPATCOA18111Z1819Z_rev; enzyme_AGPATCOA1819Z160; enzyme_AGPATCOA1819Z160_rev; enzyme_AGPATCOA1819Z18111Z; enzyme_AGPATCOA1819Z18111Z_rev; enzyme_AGPATCOA1819Z1819Z; enzyme_AGPATCOA1819Z1819Z_rev; enzyme_ASQDCADS1829Z12Z160; enzyme_ASQDCADS1829Z12Z160_rev; enzyme_ASQDCADS1839Z12Z15Z160; enzyme_ASQDCADS1839Z12Z15Z160_rev; enzyme_ASQDPADS1829Z12Z160; enzyme_ASQDPADS1829Z12Z160_rev; enzyme_ASQDPADS1839Z12Z15Z160; enzyme_ASQDPADS1839Z12Z15Z160_rev; enzyme_DAGAH16018111Z; enzyme_DAGAH16018111Z_rev; enzyme_DAGAH1601819Z; enzyme_DAGAH1601819Z_rev; enzyme_DAGAH1801819Z; enzyme_DAGAH1801819Z_rev; enzyme_DAGAH18111Z18111Z; enzyme_DAGAH18111Z18111Z_rev; enzyme_DAGAH18111Z1819Z; enzyme_DAGAH18111Z1819Z_rev; enzyme_DAGAH1819Z18111Z; enzyme_DAGAH1819Z18111Z_rev; enzyme_DAGAH1819Z1819Z; enzyme_DAGAH1819Z1819Z_rev; enzyme_DAGK16018111Z; enzyme_DAGK16018111Z_rev; enzyme_DAGK1601819Z; enzyme_DAGK1601819Z_rev; enzyme_DAGK1801819Z; enzyme_DAGK1801819Z_rev; enzyme_DAGK181; enzyme_DAGK181_rev; enzyme_DAGK18111Z1819Z; enzyme_DAGK18111Z1819Z_rev; enzyme_DAGK1819Z18111Z; enzyme_DAGK1819Z18111Z_rev; enzyme_DAGK1819Z1819Z; enzyme_DAGK1819Z1819Z_rev; enzyme_DGTSD5DS1601835Z9Z12Z; enzyme_DGTSD5DS1601835Z9Z12Z_rev; enzyme_DGTSD5DS18111Z1835Z9Z12Z; enzyme_DGTSD5DS18111Z1835Z9Z12Z_rev; enzyme_DGTSD5DS1819Z1835Z9Z12Z; enzyme_DGTSD5DS1819Z1835Z9Z12Z_rev; enzyme_DGTSD5DS1829Z12Z1835Z9Z12Z; enzyme_DGTSD5DS1829Z12Z1835Z9Z12Z_rev; enzyme_DGTSDS1601829Z12Z; enzyme_DGTSDS1601829Z12Z_rev; enzyme_DGTSDS1601845Z9Z12Z15Z; enzyme_DGTSDS1601845Z9Z12Z15Z_rev; enzyme_DGTSDS18111Z1829Z12Z; enzyme_DGTSDS18111Z1829Z12Z_rev; enzyme_DGTSDS18111Z1845Z9Z12Z15Z; enzyme_DGTSDS18111Z1845Z9Z12Z15Z_rev; enzyme_DGTSDS1819Z1829Z12Z; enzyme_DGTSDS1819Z1829Z12Z_rev; enzyme_DGTSDS1819Z1845Z9Z12Z15Z.

Boundary reactions, no compartment, leaves the system: enzyme_DGTSDS1819Z1845Z9Z12Z15Z_rev; enzyme_DGTSDS1829Z12Z18111Z; enzyme_DGTSDS1829Z12Z18111Z_rev; enzyme_DGTSDS1829Z12Z1819Z; enzyme_DGTSDS1829Z12Z1819Z_rev; enzyme_DGTSDS1829Z12Z1829Z12Z1; enzyme_DGTSDS1829Z12Z1829Z12Z1_rev; enzyme_DGTSDS1829Z12Z1829Z12Z2; enzyme_DGTSDS1829Z12Z1829Z12Z2_rev; enzyme_DGTSDS1829Z12Z1835Z9Z12Z; enzyme_DGTSDS1829Z12Z1835Z9Z12Z_rev; enzyme_DGTSDS1829Z12Z1845Z9Z12Z15Z1; enzyme_DGTSDS1829Z12Z1845Z9Z12Z15Z1_rev; enzyme_DGTSDS1829Z12Z1845Z9Z12Z15Z2; enzyme_DGTSDS1829Z12Z1845Z9Z12Z15Z2_rev; enzyme_DGTSDS1839Z12Z15Z18111Z; enzyme_DGTSDS1839Z12Z15Z18111Z_rev; enzyme_DGTSDS1839Z12Z15Z1819Z; enzyme_DGTSDS1839Z12Z15Z1819Z_rev; enzyme_DGTSDS1839Z12Z15Z1835Z9Z12Z; enzyme_DGTSDS1839Z12Z15Z1835Z9Z12Z_rev; enzyme_DGTSDS1839Z12Z15Z1845Z9Z12Z15Z1; enzyme_DGTSDS1839Z12Z15Z1845Z9Z12Z15Z1_rev; enzyme_DGTSDS1839Z12Z15Z1845Z9Z12Z15Z2; enzyme_DGTSDS1839Z12Z15Z1845Z9Z12Z15Z2_rev; enzyme_FACOAL180; enzyme_FACOAL180_rev; enzyme_FACOAL181; enzyme_FACOAL181_rev; enzyme_FACOAL18111Z; enzyme_FACOAL18111Z_rev; enzyme_G3PAT160; enzyme_G3PAT160_rev; enzyme_G3PAT180; enzyme_G3PAT180_rev; enzyme_G3PAT181; enzyme_G3PAT181_rev; enzyme_G3PAT1819Z; enzyme_G3PAT1819Z_rev; enzyme_GLYK; enzyme_GLYK_rev; enzyme_MAGAH160; enzyme_MAGAH160_rev; enzyme_MAGAH180; enzyme_MAGAH180_rev; enzyme_MAGAH18111Z; enzyme_MAGAH18111Z_rev; enzyme_MAGAH1819Z; enzyme_MAGAH1819Z_rev; enzyme_PED5DS1801835Z9Z12Z; enzyme_PED5DS1801835Z9Z12Z_rev; enzyme_PED5DS18111Z1835Z9Z12Z; enzyme_PED5DS18111Z1835Z9Z12Z_rev; enzyme_PED5DS1819Z1835Z9Z12Z; enzyme_PED5DS1819Z1835Z9Z12Z_rev; enzyme_PEDS1801829Z12Z; enzyme_PEDS1801829Z12Z_rev; enzyme_PEDS1801845Z9Z12Z15Z; enzyme_PEDS1801845Z9Z12Z15Z_rev; enzyme_PEDS18111Z1829Z12Z; enzyme_PEDS18111Z1829Z12Z_rev; enzyme_PEDS18111Z1845Z9Z12Z15Z; enzyme_PEDS18111Z1845Z9Z12Z15Z_rev; enzyme_PEDS1819Z1829Z12Z; enzyme_PEDS1819Z1829Z12Z_rev; enzyme_PEDS1819Z1845Z9Z12Z15Z; enzyme_PEDS1819Z1845Z9Z12Z15Z_rev; enzyme_PEDS1829Z12Z1835Z9Z12Z; enzyme_PEDS1829Z12Z1835Z9Z12Z_rev; enzyme_PLDAGAT16018111Z1601; enzyme_PLDAGAT16018111Z1601_rev; enzyme_PLDAGAT16018111Z1602; enzyme_PLDAGAT16018111Z1602_rev; enzyme_PLDAGAT16018111Z18111Z1; enzyme_PLDAGAT16018111Z18111Z1_rev; enzyme_PLDAGAT16018111Z18111Z2; enzyme_PLDAGAT16018111Z18111Z2_rev; enzyme_PLDAGAT16018111Z18111Z3; enzyme_PLDAGAT16018111Z18111Z3_rev; enzyme_PLDAGAT16018111Z1819Z1; enzyme_PLDAGAT16018111Z1819Z1_rev; enzyme_PLDAGAT16018111Z1819Z2; enzyme_PLDAGAT16018111Z1819Z2_rev; enzyme_PLDAGAT16018111Z1819Z3; enzyme_PLDAGAT16018111Z1819Z3_rev; enzyme_PLDAGAT16018111Z1819Z4; enzyme_PLDAGAT16018111Z1819Z4_rev; enzyme_PLDAGAT1601819Z1601; enzyme_PLDAGAT1601819Z1601_rev; enzyme_PLDAGAT1601819Z1602; enzyme_PLDAGAT1601819Z1602_rev; enzyme_PLDAGAT1601819Z18111Z1; enzyme_PLDAGAT1601819Z18111Z1_rev; enzyme_PLDAGAT1601819Z18111Z2; enzyme_PLDAGAT1601819Z18111Z2_rev; enzyme_PLDAGAT1601819Z18111Z3; enzyme_PLDAGAT1601819Z18111Z3_rev; enzyme_PLDAGAT1601819Z1819Z1; enzyme_PLDAGAT1601819Z1819Z1_rev; enzyme_PLDAGAT1601819Z1819Z2; enzyme_PLDAGAT1601819Z1819Z2_rev; enzyme_PLDAGAT1601819Z1819Z3; enzyme_PLDAGAT1601819Z1819Z3_rev; enzyme_PLDAGAT1601819Z1819Z4; enzyme_PLDAGAT1601819Z1819Z4_rev; enzyme_PLDAGAT1801819Z1601; enzyme_PLDAGAT1801819Z1601_rev; enzyme_PLDAGAT1801819Z1602; enzyme_PLDAGAT1801819Z1602_rev; enzyme_PLDAGAT1801819Z18111Z1; enzyme_PLDAGAT1801819Z18111Z1_rev; enzyme_PLDAGAT1801819Z18111Z2; enzyme_PLDAGAT1801819Z18111Z2_rev; enzyme_PLDAGAT1801819Z18111Z3; enzyme_PLDAGAT1801819Z18111Z3_rev; enzyme_PLDAGAT1801819Z1819Z1; enzyme_PLDAGAT1801819Z1819Z1_rev; enzyme_PLDAGAT1801819Z1819Z2; enzyme_PLDAGAT1801819Z1819Z2_rev; enzyme_PLDAGAT1801819Z1819Z3; enzyme_PLDAGAT1801819Z1819Z3_rev; enzyme_PLDAGAT1801819Z1819Z4; enzyme_PLDAGAT1801819Z1819Z4_rev; enzyme_PLDAGAT18111Z18111Z1601; enzyme_PLDAGAT18111Z18111Z1601_rev; enzyme_PLDAGAT18111Z18111Z1602; enzyme_PLDAGAT18111Z18111Z1602_rev; enzyme_PLDAGAT18111Z18111Z18111Z1; enzyme_PLDAGAT18111Z18111Z18111Z1_rev; enzyme_PLDAGAT18111Z18111Z18111Z2; enzyme_PLDAGAT18111Z18111Z18111Z2_rev; enzyme_PLDAGAT18111Z18111Z18111Z3; enzyme_PLDAGAT18111Z18111Z18111Z3_rev; enzyme_PLDAGAT18111Z18111Z1819Z1; enzyme_PLDAGAT18111Z18111Z1819Z1_rev; enzyme_PLDAGAT18111Z18111Z1819Z2; enzyme_PLDAGAT18111Z18111Z1819Z2_rev; enzyme_PLDAGAT18111Z18111Z1819Z3; enzyme_PLDAGAT18111Z18111Z1819Z3_rev; enzyme_PLDAGAT18111Z18111Z1819Z4; enzyme_PLDAGAT18111Z18111Z1819Z4_rev; enzyme_PLDAGAT18111Z1819Z1601; enzyme_PLDAGAT18111Z1819Z1601_rev; enzyme_PLDAGAT18111Z1819Z1602; enzyme_PLDAGAT18111Z1819Z1602_rev; enzyme_PLDAGAT18111Z1819Z18111Z1; enzyme_PLDAGAT18111Z1819Z18111Z1_rev; enzyme_PLDAGAT18111Z1819Z18111Z2; enzyme_PLDAGAT18111Z1819Z18111Z2_rev; enzyme_PLDAGAT18111Z1819Z18111Z3.

Boundary reactions, no compartment, leaves the system: enzyme_PLDAGAT18111Z1819Z18111Z3_rev; enzyme_PLDAGAT18111Z1819Z1819Z1; enzyme_PLDAGAT18111Z1819Z1819Z1_rev; enzyme_PLDAGAT18111Z1819Z1819Z2; enzyme_PLDAGAT18111Z1819Z1819Z2_rev; enzyme_PLDAGAT18111Z1819Z1819Z3; enzyme_PLDAGAT18111Z1819Z1819Z3_rev; enzyme_PLDAGAT18111Z1819Z1819Z4; enzyme_PLDAGAT18111Z1819Z1819Z4_rev; enzyme_PLDAGAT1819Z18111Z1601; enzyme_PLDAGAT1819Z18111Z1601_rev; enzyme_PLDAGAT1819Z18111Z1602; enzyme_PLDAGAT1819Z18111Z1602_rev; enzyme_PLDAGAT1819Z18111Z18111Z1; enzyme_PLDAGAT1819Z18111Z18111Z1_rev; enzyme_PLDAGAT1819Z18111Z18111Z2; enzyme_PLDAGAT1819Z18111Z18111Z2_rev; enzyme_PLDAGAT1819Z18111Z18111Z3; enzyme_PLDAGAT1819Z18111Z18111Z3_rev; enzyme_PLDAGAT1819Z18111Z1819Z1; enzyme_PLDAGAT1819Z18111Z1819Z1_rev; enzyme_PLDAGAT1819Z18111Z1819Z2; enzyme_PLDAGAT1819Z18111Z1819Z2_rev; enzyme_PLDAGAT1819Z18111Z1819Z3; enzyme_PLDAGAT1819Z18111Z1819Z3_rev; enzyme_PLDAGAT1819Z18111Z1819Z4; enzyme_PLDAGAT1819Z18111Z1819Z4_rev; enzyme_PLDAGAT1819Z1819Z1601; enzyme_PLDAGAT1819Z1819Z1601_rev; enzyme_PLDAGAT1819Z1819Z1602; enzyme_PLDAGAT1819Z1819Z1602_rev; enzyme_PLDAGAT1819Z1819Z18111Z1; enzyme_PLDAGAT1819Z1819Z18111Z1_rev; enzyme_PLDAGAT1819Z1819Z18111Z2; enzyme_PLDAGAT1819Z1819Z18111Z2_rev; enzyme_PLDAGAT1819Z1819Z18111Z3; enzyme_PLDAGAT1819Z1819Z18111Z3_rev; enzyme_PLDAGAT1819Z1819Z1819Z1; enzyme_PLDAGAT1819Z1819Z1819Z1_rev; enzyme_PLDAGAT1819Z1819Z1819Z2; enzyme_PLDAGAT1819Z1819Z1819Z2_rev; enzyme_PLDAGAT1819Z1819Z1819Z3; enzyme_PLDAGAT1819Z1819Z1819Z3_rev; enzyme_PLDAGAT1819Z1819Z1819Z4; enzyme_PLDAGAT1819Z1819Z1819Z4_rev; enzyme_TAGAH16018111Z160; enzyme_TAGAH16018111Z160_rev; enzyme_TAGAH16018111Z180; enzyme_TAGAH16018111Z180_rev; enzyme_TAGAH16018111Z18111Z; enzyme_TAGAH16018111Z18111Z_rev; enzyme_TAGAH16018111Z1819Z; enzyme_TAGAH16018111Z1819Z_rev; enzyme_TAGAH16018111Z1835Z9Z12Z; enzyme_TAGAH16018111Z1835Z9Z12Z_rev; enzyme_TAGAH16018111Z1845Z9Z12Z15Z; enzyme_TAGAH16018111Z1845Z9Z12Z15Z_rev; enzyme_TAGAH1601819Z160; enzyme_TAGAH1601819Z160_rev; enzyme_TAGAH1601819Z180; enzyme_TAGAH1601819Z180_rev; enzyme_TAGAH1601819Z18111Z; enzyme_TAGAH1601819Z18111Z_rev; enzyme_TAGAH1601819Z1819Z; enzyme_TAGAH1601819Z1819Z_rev; enzyme_TAGAH1601819Z1835Z9Z12Z; enzyme_TAGAH1601819Z1835Z9Z12Z_rev; enzyme_TAGAH1601819Z1845Z9Z12Z15Z; enzyme_TAGAH1601819Z1845Z9Z12Z15Z_rev; enzyme_TAGAH1801819Z160; enzyme_TAGAH1801819Z160_rev; enzyme_TAGAH1801819Z180; enzyme_TAGAH1801819Z180_rev; enzyme_TAGAH1801819Z18111Z; enzyme_TAGAH1801819Z18111Z_rev; enzyme_TAGAH1801819Z1819Z; enzyme_TAGAH1801819Z1819Z_rev; enzyme_TAGAH1801819Z1835Z9Z12Z; enzyme_TAGAH1801819Z1835Z9Z12Z_rev; enzyme_TAGAH1801819Z1845Z9Z12Z15Z; enzyme_TAGAH1801819Z1845Z9Z12Z15Z_rev; enzyme_TAGAH18111Z18111Z160; enzyme_TAGAH18111Z18111Z160_rev; enzyme_TAGAH18111Z18111Z180; enzyme_TAGAH18111Z18111Z180_rev; enzyme_TAGAH18111Z18111Z18111Z; enzyme_TAGAH18111Z18111Z18111Z_rev; enzyme_TAGAH18111Z18111Z1819Z; enzyme_TAGAH18111Z18111Z1819Z_rev; enzyme_TAGAH18111Z18111Z1835Z9Z12Z; enzyme_TAGAH18111Z18111Z1835Z9Z12Z_rev; enzyme_TAGAH18111Z18111Z1845Z9Z12Z15Z; enzyme_TAGAH18111Z18111Z1845Z9Z12Z15Z_rev; enzyme_TAGAH18111Z1819Z160; enzyme_TAGAH18111Z1819Z160_rev; enzyme_TAGAH18111Z1819Z180; enzyme_TAGAH18111Z1819Z180_rev; enzyme_TAGAH18111Z1819Z18111Z; enzyme_TAGAH18111Z1819Z18111Z_rev; enzyme_TAGAH18111Z1819Z1819Z; enzyme_TAGAH18111Z1819Z1819Z_rev; enzyme_TAGAH18111Z1819Z1835Z9Z12Z; enzyme_TAGAH18111Z1819Z1835Z9Z12Z_rev; enzyme_TAGAH18111Z1819Z1845Z9Z12Z15Z; enzyme_TAGAH18111Z1819Z1845Z9Z12Z15Z_rev; enzyme_TAGAH1819Z18111Z160; enzyme_TAGAH1819Z18111Z160_rev; enzyme_TAGAH1819Z18111Z180; enzyme_TAGAH1819Z18111Z180_rev; enzyme_TAGAH1819Z18111Z18111Z; enzyme_TAGAH1819Z18111Z18111Z_rev; enzyme_TAGAH1819Z18111Z1819Z; enzyme_TAGAH1819Z18111Z1819Z_rev; enzyme_TAGAH1819Z18111Z1835Z9Z12Z; enzyme_TAGAH1819Z18111Z1835Z9Z12Z_rev; enzyme_TAGAH1819Z18111Z1845Z9Z12Z15Z; enzyme_TAGAH1819Z18111Z1845Z9Z12Z15Z_rev; enzyme_TAGAH1819Z1819Z160; enzyme_TAGAH1819Z1819Z160_rev; enzyme_TAGAH1819Z1819Z180; enzyme_TAGAH1819Z1819Z180_rev; enzyme_TAGAH1819Z1819Z18111Z; enzyme_TAGAH1819Z1819Z18111Z_rev; enzyme_TAGAH1819Z1819Z1819Z; enzyme_TAGAH1819Z1819Z1819Z_rev; enzyme_TAGAH1819Z1819Z1835Z9Z12Z; enzyme_TAGAH1819Z1819Z1835Z9Z12Z_rev; enzyme_TAGAH1819Z1819Z1845Z9Z12Z15Z; enzyme_TAGAH1819Z1819Z1845Z9Z12Z15Z_rev; enzyme_TM16018111Z; enzyme_TM16018111Z_rev; enzyme_TM1601819Z; enzyme_TM1601819Z_rev; enzyme_TM18111Z18111Z; enzyme_TM18111Z18111Z_rev; enzyme_TM18111Z1819Z; enzyme_TM18111Z1819Z_rev; enzyme_TM1819Z18111Z; enzyme_TM1819Z18111Z_rev; enzyme_TM1819Z1819Z; enzyme_TM1819Z1819Z_rev; enzyme_1AGPEAT1801819Z; enzyme_1AGPEAT1801819Z_rev; enzyme_1AGPEAT1801829Z12Z; enzyme_1AGPEAT1801829Z12Z_rev; enzyme_1AGPEAT1801835Z9Z12Z; enzyme_1AGPEAT1801835Z9Z12Z_rev; enzyme_1AGPEAT1801845Z9Z12Z15Z; enzyme_1AGPEAT1801845Z9Z12Z15Z_rev; enzyme_1AGPEAT18111Z1819Z.

Boundary reactions, no compartment, leaves the system: enzyme_1AGPEAT18111Z1819Z_rev; enzyme_1AGPEAT18111Z1829Z12Z; enzyme_1AGPEAT18111Z1829Z12Z_rev; enzyme_1AGPEAT18111Z1835Z9Z12Z; enzyme_1AGPEAT18111Z1835Z9Z12Z_rev; enzyme_1AGPEAT18111Z1845Z9Z12Z15Z; enzyme_1AGPEAT18111Z1845Z9Z12Z15Z_rev; enzyme_1AGPEAT1819Z1819Z; enzyme_1AGPEAT1819Z1819Z_rev; enzyme_1AGPEAT1819Z1829Z12Z; enzyme_1AGPEAT1819Z1829Z12Z_rev; enzyme_1AGPEAT1819Z1835Z9Z12Z; enzyme_1AGPEAT1819Z1835Z9Z12Z_rev; enzyme_1AGPEAT1819Z1845Z9Z12Z15Z; enzyme_1AGPEAT1819Z1845Z9Z12Z15Z_rev; enzyme_1AGPEAT1829Z12Z1835Z9Z12Z; enzyme_1AGPEAT1829Z12Z1835Z9Z12Z_rev; enzyme_CDIPT18111Z160; enzyme_CDIPT18111Z160_rev; enzyme_CDIPT1819Z160; enzyme_CDIPT1819Z160_rev; enzyme_CDPDAGS18111Z160; enzyme_CDPDAGS18111Z160_rev; enzyme_CDPDAGS1819Z160; enzyme_CDPDAGS1819Z160_rev; enzyme_ETHAK; enzyme_ETHAK_rev; enzyme_ETHAPT1801819Z; enzyme_ETHAPT1801819Z_rev; enzyme_ETHAPT18111Z1819Z; enzyme_ETHAPT18111Z1819Z_rev; enzyme_ETHAPT1819Z1819Z; enzyme_ETHAPT1819Z1819Z_rev; enzyme_GPDDA2; enzyme_GPDDA2_rev; enzyme_LPLPS1AGPE180; enzyme_LPLPS1AGPE180_rev; enzyme_LPLPS1AGPE18111Z; enzyme_LPLPS1AGPE18111Z_rev; enzyme_LPLPS1AGPE1819Z; enzyme_LPLPS1AGPE1819Z_rev; enzyme_LPLPS1AGPE1829Z12Z; enzyme_LPLPS1AGPE1829Z12Z_rev; enzyme_PETHCT; enzyme_PETHCT_rev; enzyme_PGPS18111Z160; enzyme_PGPS18111Z160_rev; enzyme_PGPS1819Z160; enzyme_PGPS1819Z160_rev; enzyme_PLPSA21801819Z; enzyme_PLPSA21801819Z_rev; enzyme_PLPSA21801829Z12Z; enzyme_PLPSA21801829Z12Z_rev; enzyme_PLPSA21801835Z9Z12Z; enzyme_PLPSA21801835Z9Z12Z_rev; enzyme_PLPSA21801845Z9Z12Z15Z; enzyme_PLPSA21801845Z9Z12Z15Z_rev; enzyme_PLPSA218111Z1819Z; enzyme_PLPSA218111Z1819Z_rev; enzyme_PLPSA218111Z1829Z12Z; enzyme_PLPSA218111Z1829Z12Z_rev; enzyme_PLPSA218111Z1835Z9Z12Z; enzyme_PLPSA218111Z1835Z9Z12Z_rev; enzyme_PLPSA218111Z1845Z9Z12Z15Z; enzyme_PLPSA218111Z1845Z9Z12Z15Z_rev; enzyme_PLPSA21819Z1819Z; enzyme_PLPSA21819Z1819Z_rev; enzyme_PLPSA21819Z1829Z12Z; enzyme_PLPSA21819Z1829Z12Z_rev; enzyme_PLPSA21819Z1835Z9Z12Z; enzyme_PLPSA21819Z1835Z9Z12Z_rev; enzyme_PLPSA21819Z1845Z9Z12Z15Z; enzyme_PLPSA21819Z1845Z9Z12Z15Z_rev; enzyme_PLPSA21829Z12Z1835Z9Z12Z; enzyme_PLPSA21829Z12Z1835Z9Z12Z_rev; enzyme_PLPSD1801819Z; enzyme_PLPSD1801819Z_rev; enzyme_PLPSD1801829Z12Z; enzyme_PLPSD1801829Z12Z_rev; enzyme_PLPSD1801835Z9Z12Z; enzyme_PLPSD1801835Z9Z12Z_rev; enzyme_PLPSD1801845Z9Z12Z15Z; enzyme_PLPSD1801845Z9Z12Z15Z_rev; enzyme_PLPSD18111Z1819Z; enzyme_PLPSD18111Z1819Z_rev; enzyme_PLPSD18111Z1829Z12Z; enzyme_PLPSD18111Z1829Z12Z_rev; enzyme_PLPSD18111Z1835Z9Z12Z; enzyme_PLPSD18111Z1835Z9Z12Z_rev; enzyme_PLPSD18111Z1845Z9Z12Z15Z; enzyme_PLPSD18111Z1845Z9Z12Z15Z_rev; enzyme_PLPSD1819Z1819Z; enzyme_PLPSD1819Z1819Z_rev; enzyme_PLPSD1819Z1829Z12Z; enzyme_PLPSD1819Z1829Z12Z_rev; enzyme_PLPSD1819Z1835Z9Z12Z; enzyme_PLPSD1819Z1835Z9Z12Z_rev; enzyme_PLPSD1819Z1845Z9Z12Z15Z; enzyme_PLPSD1819Z1845Z9Z12Z15Z_rev; enzyme_PLPSD1829Z12Z1835Z9Z12Z; enzyme_PLPSD1829Z12Z1835Z9Z12Z_rev; enzyme_SERDC; enzyme_SERDC_rev; enzyme_G3PD3; enzyme_G3PD3_rev; enzyme_DHAPT; enzyme_DHAPT_rev; enzyme_GHMT; enzyme_GHMT_rev; enzyme_GLYATx; enzyme_GLYATx_rev; enzyme_GLYCOR_nadp; enzyme_GLYCOR_nadp_rev; enzyme_SGAT; enzyme_SGAT_rev; enzyme_SPTA; enzyme_SPTA_rev; enzyme_SERR; enzyme_SERR_rev; enzyme_THRAL2; enzyme_THRAL2_rev; enzyme_AMO; enzyme_AMO_rev; enzyme_DHLDH; enzyme_DHLDH_rev; enzyme_GCLDH; enzyme_GCLDH_rev; enzyme_GLYCDH; enzyme_GLYCDH_rev; enzyme_GLYDHD; enzyme_GLYDHD_rev; enzyme_GLYTA; enzyme_GLYTA_rev; enzyme_GLYTL; enzyme_GLYTL_rev; enzyme_GLYTLm; enzyme_GLYTLm_rev; enzyme_SERTL; enzyme_SERTL_rev; enzyme_THRTL; enzyme_THRTL_rev; enzyme_THRTLm; enzyme_THRTLm_rev; enzyme_GLYTAH; enzyme_GLYTAH_rev; enzyme_SERTAH; enzyme_SERTAH_rev; enzyme_THRTAH; enzyme_THRTAH_rev; enzyme_A1E.

Boundary reactions, no compartment, leaves the system: enzyme_A1E_rev; enzyme_ENO; enzyme_ENO_rev; enzyme_ENOf; enzyme_ENOf_rev; enzyme_ENOm; enzyme_ENOm_rev; enzyme_FBAf; enzyme_FBAf_rev; enzyme_FBAm; enzyme_FBAm_rev; enzyme_G6PI; enzyme_G6PI_rev; enzyme_GAPDHf; enzyme_GAPDHf_rev; enzyme_GAPDHm; enzyme_GAPDHm_rev; enzyme_PGCM; enzyme_PGCM_rev; enzyme_PGIA; enzyme_PGIA_rev; enzyme_PGIB; enzyme_PGIB_rev; enzyme_PGM; enzyme_PGM_rev; enzyme_PGMf; enzyme_PGMf_rev; enzyme_PGMm; enzyme_PGMm_rev; enzyme_ACP; enzyme_ACP_rev; enzyme_GAPDHi; enzyme_GAPDHi_rev; enzyme_GLUKA; enzyme_GLUKA_rev; enzyme_GLUKB; enzyme_GLUKB_rev; enzyme_PDHe2r; enzyme_PDHe2r_rev; enzyme_PDHam1mi; enzyme_PDHam1mi_rev; enzyme_PDHam2mi; enzyme_PDHam2mi_rev; enzyme_PGK; enzyme_PGK_rev; enzyme_PYK; enzyme_PYK_rev; enzyme_PYKf; enzyme_PYKf_rev; enzyme_PYKm; enzyme_PYKm_rev; enzyme_PDCm; enzyme_PDCm_rev; enzyme_PDHe3mr; enzyme_PDHe3mr_rev; enzyme_CAT; enzyme_CAT_rev; enzyme_HOXPRm; enzyme_HOXPRm_rev; enzyme_ATPCS; enzyme_ATPCS_rev; enzyme_FKYNH; enzyme_FKYNH_rev; enzyme_FORAMDx; enzyme_FORAMDx_rev; enzyme_FTHDF; enzyme_FTHDF_rev; enzyme_FTHFL; enzyme_FTHFL_rev; enzyme_GLYCK; enzyme_GLYCK_rev; enzyme_GLYCLTD; enzyme_GLYCLTD_rev; enzyme_GLYDH; enzyme_GLYDH_rev; enzyme_HDAO10x; enzyme_HDAO10x_rev; enzyme_ICL; enzyme_ICL_rev; enzyme_MTHFCx; enzyme_MTHFCx_rev; enzyme_PGLYCPx; enzyme_PGLYCPx_rev; enzyme_ACS; enzyme_ACS_rev; enzyme_MALSm; enzyme_MALSm_rev; enzyme_MALSx; enzyme_MALSx_rev; enzyme_GDPMT; enzyme_GDPMT_rev; enzyme_MM3; enzyme_MM3_rev; enzyme_AOOA; enzyme_AOOA_rev; enzyme_ADPART; enzyme_ADPART_rev; enzyme_ALDH_im4ac; enzyme_ALDH_im4ac_rev; enzyme_AO; enzyme_AO_rev; enzyme_HDC; enzyme_HDC_rev; enzyme_HDH; enzyme_HDH_rev; enzyme_HISTL; enzyme_HISTL_rev; enzyme_IGPD; enzyme_IGPD_rev; enzyme_IMGPS; enzyme_IMGPS_rev; enzyme_PRACH; enzyme_PRACH_rev; enzyme_PRADP; enzyme_PRADP_rev; enzyme_PRICI; enzyme_PRICI_rev; enzyme_HISTAH; enzyme_HISTAH_rev; enzyme_AMI3TP; enzyme_AMI3TP_rev; enzyme_AMITKP; enzyme_AMITKP_rev; enzyme_AMITKPn; enzyme_AMITKPn_rev; enzyme_AMITP; enzyme_AMITP_rev; enzyme_AMITPn; enzyme_AMITPn_rev; enzyme_IBPH; enzyme_IBPH_rev; enzyme_IBPHn; enzyme_IBPHn_rev; enzyme_IPKK; enzyme_IPKK_rev; enzyme_ITK1K; enzyme_ITK1K_rev; enzyme_ITKK; enzyme_ITKK_rev; enzyme_ITKPH; enzyme_ITKPH_rev; enzyme_ITKPHn; enzyme_ITKPHn_rev; enzyme_ITKPK; enzyme_ITKPK_rev; enzyme_ITPH; enzyme_ITPH_rev; enzyme_MI1PP; enzyme_MI1PP_rev; enzyme_MI3PP.

Boundary reactions, no compartment, leaves the system: enzyme_MI3PP_rev; enzyme_MI3PSA; enzyme_MI3PSA_rev; enzyme_MI3PSB; enzyme_MI3PSB_rev; enzyme_MI4PP; enzyme_MI4PP_rev; enzyme_MIBP; enzyme_MIBP_rev; enzyme_MIHKPP; enzyme_MIHKPP_rev; enzyme_MIOOR; enzyme_MIOOR_rev; enzyme_MITKP; enzyme_MITKP_rev; enzyme_MITP; enzyme_MITP_rev; enzyme_MITPn; enzyme_MITPn_rev; enzyme_MMSD; enzyme_MMSD_rev; enzyme_PAIL4PT18111Z160; enzyme_PAIL4PT18111Z160_rev; enzyme_PAIL4PT1819Z160; enzyme_PAIL4PT1819Z160_rev; enzyme_PAIL45PT18111Z160; enzyme_PAIL45PT18111Z160_rev; enzyme_PAIL45PT1819Z160; enzyme_PAIL45PT1819Z160_rev; enzyme_PAIL45PH18111Z160; enzyme_PAIL45PH18111Z160_rev; enzyme_PAIL45PH1819Z160; enzyme_PAIL45PH1819Z160_rev; enzyme_PAIL45ITPH18111Z160; enzyme_PAIL45ITPH18111Z160_rev; enzyme_PAIL45ITPH1819Z160; enzyme_PAIL45ITPH1819Z160_rev; enzyme_PAIL3PT1819Z160; enzyme_PAIL3PT1819Z160_rev; enzyme_PAIL3PT18111Z160; enzyme_PAIL3PT18111Z160_rev; enzyme_LLOX13; enzyme_LLOX13_rev; enzyme_LNLCCOADS; enzyme_LNLCCOADS_rev; enzyme_DAPAT; enzyme_DAPAT_rev; enzyme_DAPEP; enzyme_DAPEP_rev; enzyme_DAPDC; enzyme_DAPDC_rev; enzyme_DHDPS; enzyme_DHDPS_rev; enzyme_DHPR; enzyme_DHPR_rev; enzyme_LYSTLm; enzyme_LYSTLm_rev; enzyme_LYSTL; enzyme_LYSTL_rev; enzyme_LYSTAH; enzyme_LYSTAH_rev; enzyme_COORr; enzyme_COORr_rev; enzyme_MMAOR; enzyme_MMAOR_rev; enzyme_ADSH; enzyme_ADSH_rev; enzyme_ADSHm; enzyme_ADSHm_rev; enzyme_ACDO; enzyme_ACDO_rev; enzyme_ACDO_co_rev; enzyme_ACPCS; enzyme_ACPCS_rev; enzyme_ACRS; enzyme_ACRS_rev; enzyme_ACRSP; enzyme_ACRSP_rev; enzyme_DMT; enzyme_DMT_rev; enzyme_M5TAP; enzyme_M5TAP_rev; enzyme_M5TRK; enzyme_M5TRK_rev; enzyme_M5TRPI; enzyme_M5TRPI_rev; enzyme_MAT; enzyme_MAT_rev; enzyme_MATm; enzyme_MATm_rev; enzyme_METTF; enzyme_METTF_rev; enzyme_METTL; enzyme_METTL_rev; enzyme_MS; enzyme_MS_rev; enzyme_METTAH; enzyme_METTAH_rev; enzyme_AMCL; enzyme_AMCL_rev; enzyme_APAPT; enzyme_APAPT_rev; enzyme_APAPTm; enzyme_APAPTm_rev; enzyme_MTAN; enzyme_MTAN_rev; enzyme_BDMT; enzyme_BDMT_rev; enzyme_DOLASNT; enzyme_DOLASNT_rev; enzyme_DOLDPP; enzyme_DOLDPP_rev; enzyme_DOLPGT1; enzyme_DOLPGT1_rev; enzyme_DOLPGT2; enzyme_DOLPGT2_rev; enzyme_DOLPMT; enzyme_DOLPMT_rev; enzyme_G12MT1; enzyme_G12MT1_rev; enzyme_G12MT2; enzyme_G12MT2_rev; enzyme_G13MT; enzyme_G13MT_rev; enzyme_G16MT; enzyme_G16MT_rev; enzyme_GLCNACPT; enzyme_GLCNACPT_rev; enzyme_GLCNACT; enzyme_GLCNACT_rev; enzyme_MG1A; enzyme_MG1A_rev; enzyme_MG1B; enzyme_MG1B_rev; enzyme_MG2A; enzyme_MG2A_rev; enzyme_MG2B; enzyme_MG2B_rev; enzyme_MG3A; enzyme_MG3A_rev; enzyme_MG3B; enzyme_MG3B_rev; enzyme_MM1; enzyme_MM1_rev; enzyme_MM2; enzyme_MM2_rev; enzyme_UDPDOLPT; enzyme_UDPDOLPT_rev; enzyme_ANNA; enzyme_ANNA_rev.

Boundary reactions, no compartment, leaves the system: enzyme_ANNAn; enzyme_ANNAn_rev; enzyme_ANNAT; enzyme_ANNAT_rev; enzyme_ANNATn; enzyme_ANNATn_rev; enzyme_NAPT; enzyme_NAPT_rev; enzyme_NNOR; enzyme_NNOR_rev; enzyme_NRPH; enzyme_NRPH_rev; enzyme_AN2PT; enzyme_AN2PT_rev; enzyme_DNGAL; enzyme_DNGAL_rev; enzyme_DNNH; enzyme_DNNH_rev; enzyme_NAAH; enzyme_NAAH_rev; enzyme_NADS1; enzyme_NADS1_rev; enzyme_NARP; enzyme_NARP_rev; enzyme_NPH; enzyme_NPH_rev; enzyme_ASPO2m; enzyme_ASPO2m_rev; enzyme_QULNS; enzyme_QULNS_rev; enzyme_NNDPR; enzyme_NNDPR_rev; enzyme_AMID; enzyme_AMID_rev; enzyme_FORA; enzyme_FORA_rev; enzyme_GLYS; enzyme_GLYS_rev; enzyme_NITR; enzyme_NITR_rev; enzyme_NODOx; enzyme_NODOx_rev; enzyme_NODOy; enzyme_NODOy_rev; enzyme_URCBm; enzyme_URCBm_rev; enzyme_A2GALT1; enzyme_A2GALT1_rev; enzyme_A2GALT2; enzyme_A2GALT2_rev; enzyme_A2GALT3; enzyme_A2GALT3_rev; enzyme_A2GALT4; enzyme_A2GALT4_rev; enzyme_A2GALT5; enzyme_A2GALT5_rev; enzyme_A2GALT6; enzyme_A2GALT6_rev; enzyme_A3GALT1; enzyme_A3GALT1_rev; enzyme_A3GALT2; enzyme_A3GALT2_rev; enzyme_A3GALT3; enzyme_A3GALT3_rev; enzyme_A3GALT4; enzyme_A3GALT4_rev; enzyme_A3GALT5; enzyme_A3GALT5_rev; enzyme_A4GALT; enzyme_A4GALT_rev; enzyme_PROAKGOX1; enzyme_PROAKGOX1_rev; enzyme_FPGFTm; enzyme_FPGFTm_rev; enzyme_MDUMT; enzyme_MDUMT_rev; enzyme_METSm; enzyme_METSm_rev; enzyme_MTAM_nh4; enzyme_MTAM_nh4_rev; enzyme_MTHFOR_nadp; enzyme_MTHFOR_nadp_rev; enzyme_DHFR2i; enzyme_DHFR2i_rev; enzyme_DHFRi; enzyme_DHFRi_rev; enzyme_FGFTm; enzyme_FGFTm_rev; enzyme_FOLR2; enzyme_FOLR2_rev; enzyme_FTAL; enzyme_FTAL_rev; enzyme_FTCL; enzyme_FTCL_rev; enzyme_FTHFO; enzyme_FTHFO_rev; enzyme_MTAM; enzyme_MTAM_rev; enzyme_MTHFO; enzyme_MTHFO_rev; enzyme_MTHFO_nadp; enzyme_MTHFO_nadp_rev; enzyme_ATPSm; enzyme_ATPSm_rev; enzyme_CCP2m; enzyme_CCP2m_rev; enzyme_CYOO6m; enzyme_CYOO6m_rev; enzyme_CYOR_q8_m_rev; enzyme_IDPm; enzyme_IDPm_rev; enzyme_NADHOR; enzyme_NADHOR_rev; enzyme_NADHOR_2m; enzyme_NADHOR_2m_rev; enzyme_IDP; enzyme_IDP_rev; enzyme_2DHPFALDL; enzyme_2DHPFALDL_rev; enzyme_ACPS1; enzyme_ACPS1_rev; enzyme_APPAT; enzyme_APPAT_rev; enzyme_BCTA_val_m_rev; enzyme_PNORm; enzyme_PNORm_rev; enzyme_PNORn; enzyme_PNORn_rev; enzyme_ACPS1m; enzyme_ACPS1m_rev; enzyme_ADCPT; enzyme_ADCPT_rev; enzyme_APCPT; enzyme_APCPT_rev; enzyme_APNPT; enzyme_APNPT_rev; enzyme_APPT; enzyme_APPT_rev; enzyme_CYSCL; enzyme_CYSCL_rev; enzyme_DMHL; enzyme_DMHL_rev; enzyme_DMORm; enzyme_DMORm_rev; enzyme_MTMOHT; enzyme_MTMOHT_rev; enzyme_PBALm; enzyme_PBALm_rev; enzyme_PPATDm; enzyme_PPATDm_rev.

Boundary reactions, no compartment, leaves the system: enzyme_PPCL; enzyme_PPCL_rev; enzyme_PPCL_CTP; enzyme_PPCL_CTP_rev; enzyme_XU5PDPT; enzyme_XU5PDPT_rev; enzyme_GLCUR1PUT; enzyme_GLCUR1PUT_rev; enzyme_PPM; enzyme_PPM_rev; enzyme_DRBK; enzyme_DRBK_rev; enzyme_G6PADH; enzyme_G6PADH_rev; enzyme_G6PBDH; enzyme_G6PBDH_rev; enzyme_PGDH; enzyme_PGDH_rev; enzyme_RBK; enzyme_RBK_rev; enzyme_RPE; enzyme_RPE_rev; enzyme_POAT; enzyme_POAT_rev; enzyme_POATm; enzyme_POATm_rev; enzyme_TYRTA; enzyme_TYRTA_rev; enzyme_TYRTAm; enzyme_TYRTAm_rev; enzyme_PHETLm; enzyme_PHETLm_rev; enzyme_PPDH; enzyme_PPDH_rev; enzyme_TRPTL; enzyme_TRPTL_rev; enzyme_TYRTL; enzyme_TYRTL_rev; enzyme_AROAT; enzyme_AROAT_rev; enzyme_AROAT2; enzyme_AROAT2_rev; enzyme_AROHL; enzyme_AROHL_rev; enzyme_PHETL; enzyme_PHETL_rev; enzyme_PHETAH; enzyme_PHETAH_rev; enzyme_TRPTAH; enzyme_TRPTAH_rev; enzyme_TYRTAAH; enzyme_TYRTAAH_rev; enzyme_PTOR; enzyme_PTOR_rev; enzyme_ABOR; enzyme_ABOR_rev; enzyme_AGDI; enzyme_AGDI_rev; enzyme_AGDIn; enzyme_AGDIn_rev; enzyme_ARDC; enzyme_ARDC_rev; enzyme_CMPA; enzyme_CMPA_rev; enzyme_ORDC; enzyme_ORDC_rev; enzyme_HEMELm; enzyme_HEMELm_rev; enzyme_HEMEASm; enzyme_HEMEASm_rev; enzyme_HEMEOSm; enzyme_HEMEOSm_rev; enzyme_HOXG; enzyme_HOXG_rev; enzyme_ACCAHm; enzyme_ACCAHm_rev; enzyme_APAT; enzyme_APAT_rev; enzyme_APPTm; enzyme_APPTm_rev; enzyme_HPHL; enzyme_HPHL_rev; enzyme_HPHLm; enzyme_HPHLm_rev; enzyme_PACPT; enzyme_PACPT_rev; enzyme_HICH; enzyme_HICH_rev; enzyme_MCDC; enzyme_MCDC_rev; enzyme_PCFPTm; enzyme_PCFPTm_rev; enzyme_PCPPTm; enzyme_PCPPTm_rev; enzyme_PPACOAL; enzyme_PPACOAL_rev; enzyme_PPACOALm; enzyme_PPACOALm_rev; enzyme_AIAL; enzyme_AIAL_rev; enzyme_APPRT; enzyme_APPRT_rev; enzyme_DAMPH; enzyme_DAMPH_rev; enzyme_DMPH; enzyme_DMPH_rev; enzyme_FPAIF; enzyme_FPAIF_rev; enzyme_FPGFT; enzyme_FPGFT_rev; enzyme_GBDP; enzyme_GBDP_rev; enzyme_GDTP; enzyme_GDTP_rev; enzyme_GPAR; enzyme_GPAR_rev; enzyme_HPRT; enzyme_HPRT_rev; enzyme_ICH; enzyme_ICH_rev; enzyme_PRAIC; enzyme_PRAIC_rev; enzyme_UGAH; enzyme_UGAH_rev; enzyme_XPPRT; enzyme_XPPRT_rev; enzyme_URDGLYCAH; enzyme_URDGLYCAH_rev; enzyme_AAL_fum; enzyme_AAL_fum_rev; enzyme_AASP; enzyme_AASP_rev; enzyme_AASPm; enzyme_AASPm_rev; enzyme_ADATT; enzyme_ADATT_rev; enzyme_ADEC; enzyme_ADEC_rev; enzyme_ADECn; enzyme_ADECn_rev; enzyme_ADEDA; enzyme_ADEDA_rev; enzyme_ADNDA; enzyme_ADNDA_rev; enzyme_ADNK; enzyme_ADNK_rev; enzyme_ADNKm; enzyme_ADNKm_rev; enzyme_ADPA; enzyme_ADPA_rev.

Boundary reactions, no compartment, leaves the system: enzyme_ADRH; enzyme_ADRH_rev; enzyme_ADSS; enzyme_ADSS_rev; enzyme_AGPOP; enzyme_AGPOP_rev; enzyme_AGPOPm; enzyme_AGPOPm_rev; enzyme_AGPT; enzyme_AGPT_rev; enzyme_AMP5N; enzyme_AMP5N_rev; enzyme_AMPD; enzyme_AMPD_rev; enzyme_APATT; enzyme_APATT_rev; enzyme_APN; enzyme_APN_rev; enzyme_APNn; enzyme_APNn_rev; enzyme_ARDP; enzyme_ARDP_rev; enzyme_ATAH_co2; enzyme_ATAH_co2_rev; enzyme_ATAM; enzyme_ATAM_rev; enzyme_ATAMm; enzyme_ATAMm_rev; enzyme_ATDAM; enzyme_ATDAM_rev; enzyme_ATDAMm; enzyme_ATDAMm_rev; enzyme_ATDGD; enzyme_ATDGD_rev; enzyme_ATDGDm; enzyme_ATDGDm_rev; enzyme_ATDGM; enzyme_ATDGM_rev; enzyme_ATGD; enzyme_ATGD_rev; enzyme_ATGDm; enzyme_ATGDm_rev; enzyme_ATID; enzyme_ATID_rev; enzyme_ATIDm; enzyme_ATIDm_rev; enzyme_ATNAH; enzyme_ATNAH_rev; enzyme_ATPPH; enzyme_ATPPH_rev; enzyme_ATPPHm; enzyme_ATPPHm_rev; enzyme_BPNT; enzyme_BPNT_rev; enzyme_BTP; enzyme_BTP_rev; enzyme_BTPS; enzyme_BTPS_rev; enzyme_DAOTO; enzyme_DAOTO_rev; enzyme_DAPOP; enzyme_DAPOP_rev; enzyme_DGOTO; enzyme_DGOTO_rev; enzyme_DGTD; enzyme_DGTD_rev; enzyme_GCPN; enzyme_GCPN_rev; enzyme_GCPNn; enzyme_GCPNn_rev; enzyme_GDPA; enzyme_GDPA_rev; enzyme_GMP5N; enzyme_GMP5N_rev; enzyme_GMPS; enzyme_GMPS_rev; enzyme_GMPS_glu; enzyme_GMPS_glu_rev; enzyme_GMPS_glu_m_rev; enzyme_GMPSm; enzyme_GMPSm_rev; enzyme_GTPA; enzyme_GTPA_rev; enzyme_GTPDPK; enzyme_GTPDPK_rev; enzyme_GTPOP; enzyme_GTPOP_rev; enzyme_GTPOPm; enzyme_GTPOPm_rev; enzyme_GUAC; enzyme_GUAC_rev; enzyme_GUACn; enzyme_GUACn_rev; enzyme_GUAD; enzyme_GUAD_rev; enzyme_HIUH; enzyme_HIUH_rev; enzyme_I5NT; enzyme_I5NT_rev; enzyme_IDPA; enzyme_IDPA_rev; enzyme_IMPD; enzyme_IMPD_rev; enzyme_IMPDm; enzyme_IMPDm_rev; enzyme_ISRH; enzyme_ISRH_rev; enzyme_ITPA; enzyme_ITPA_rev; enzyme_ITPP; enzyme_ITPP_rev; enzyme_NDPK; enzyme_NDPK_rev; enzyme_NDPKm; enzyme_NDPKm_rev; enzyme_NTDP; enzyme_NTDP_rev; enzyme_NTPD; enzyme_NTPD_rev; enzyme_PAPSTYRST; enzyme_PAPSTYRST_rev; enzyme_PPRGL; enzyme_PPRGL_rev; enzyme_PRAIS; enzyme_PRAIS_rev; enzyme_PRDPAR; enzyme_PRDPAR_rev; enzyme_PRFGCL; enzyme_PRFGCL_rev; enzyme_PRFGS; enzyme_PRFGS_rev; enzyme_R5PDP; enzyme_R5PDP_rev; enzyme_RSPN; enzyme_RSPN_rev; enzyme_SUAT; enzyme_SUAT_rev; enzyme_URO; enzyme_URO_rev; enzyme_X5NT; enzyme_X5NT_rev; enzyme_XANDH; enzyme_XANDH_rev; enzyme_XNDH; enzyme_XNDH_rev; enzyme_XTSNRH; enzyme_XTSNRH_rev; enzyme_ATAMf; enzyme_ATAMf_rev; enzyme_AGPTf.

Boundary reactions, no compartment, leaves the system: enzyme_AGPTf_rev; enzyme_URO2; enzyme_URO2_rev; enzyme_URIH; enzyme_URIH_rev; enzyme_INSH; enzyme_INSH_rev; enzyme_DGSNPT; enzyme_DGSNPT_rev; enzyme_DAD2PT; enzyme_DAD2PT_rev; enzyme_DCYTPT; enzyme_DCYTPT_rev; enzyme_DHR; enzyme_DHR_rev; enzyme_DHRO; enzyme_DHRO_rev; enzyme_DHROm; enzyme_DHROm_rev; enzyme_ORPRT; enzyme_ORPRT_rev; enzyme_UPRT; enzyme_UPRT_rev; enzyme_ASPCT; enzyme_ASPCT_rev; enzyme_ASPCTm; enzyme_ASPCTm_rev; enzyme_ATCD; enzyme_ATCD_rev; enzyme_ATCDm; enzyme_ATCDm_rev; enzyme_ATCM; enzyme_ATCM_rev; enzyme_ATCY; enzyme_ATCY_rev; enzyme_ATDCD; enzyme_ATDCD_rev; enzyme_ATDCDm; enzyme_ATDCDm_rev; enzyme_ATDCM; enzyme_ATDCM_rev; enzyme_ATDTD; enzyme_ATDTD_rev; enzyme_ATDTDm; enzyme_ATDTDm_rev; enzyme_ATDTM; enzyme_ATDTM_rev; enzyme_ATDUD; enzyme_ATDUD_rev; enzyme_ATDUDm; enzyme_ATDUDm_rev; enzyme_ATUD; enzyme_ATUD_rev; enzyme_ATUDm; enzyme_ATUDm_rev; enzyme_AUPT; enzyme_AUPT_rev; enzyme_CDDA; enzyme_CDDA_rev; enzyme_CDPPH; enzyme_CDPPH_rev; enzyme_CMP; enzyme_CMP_rev; enzyme_CSDA; enzyme_CSDA_rev; enzyme_CTPH; enzyme_CTPH_rev; enzyme_CYRH; enzyme_CYRH_rev; enzyme_DATCY; enzyme_DATCY_rev; enzyme_DATUP; enzyme_DATUP_rev; enzyme_DCAH; enzyme_DCAH_rev; enzyme_DCDT; enzyme_DCDT_rev; enzyme_DCMAH; enzyme_DCMAH_rev; enzyme_DCMP; enzyme_DCMP_rev; enzyme_DCTCP; enzyme_DCTCP_rev; enzyme_DCTUP; enzyme_DCTUP_rev; enzyme_DGTCY; enzyme_DGTCY_rev; enzyme_DGTUP; enzyme_DGTUP_rev; enzyme_DTMPK; enzyme_DTMPK_rev; enzyme_DTNH; enzyme_DTNH_rev; enzyme_DTPH; enzyme_DTPH_rev; enzyme_DTTGY; enzyme_DTTGY_rev; enzyme_DTTUP; enzyme_DTTUP_rev; enzyme_DUDT; enzyme_DUDT_rev; enzyme_DURIK1; enzyme_DURIK1_rev; enzyme_DUTCP; enzyme_DUTCP_rev; enzyme_DUTNH; enzyme_DUTNH_rev; enzyme_DUTUP; enzyme_DUTUP_rev; enzyme_GTCY; enzyme_GTCY_rev; enzyme_GTUP; enzyme_GTUP_rev; enzyme_HCGAL; enzyme_HCGAL_rev; enzyme_HCGALm; enzyme_HCGALm_rev; enzyme_ITCY; enzyme_ITCY_rev; enzyme_ITUP; enzyme_ITUP_rev; enzyme_NTD1; enzyme_NTD1_rev; enzyme_ORPDC; enzyme_ORPDC_rev; enzyme_TDSR; enzyme_TDSR_rev; enzyme_TMDK1; enzyme_TMDK1_rev; enzyme_TPH; enzyme_TPH_rev; enzyme_UDPGP; enzyme_UDPGP_rev; enzyme_UMPK; enzyme_UMPK_rev; enzyme_UMPP; enzyme_UMPP_rev; enzyme_UPH; enzyme_UPH_rev; enzyme_UTAL; enzyme_UTAL_rev; enzyme_UTCY; enzyme_UTCY_rev; enzyme_UTGAL; enzyme_UTGAL_rev; enzyme_UTPH; enzyme_UTPH_rev; enzyme_UTPPH; enzyme_UTPPH_rev; enzyme_UTUP.